One subsystem of Gut microbiome atlas model msp_1144c, a genome-scale metabolic model of Bacteroidales bacterium M7 (metagenomic species pangenome msp_1144c): 16 reactions.
The model file names no subsystems; reactions are grouped by the subsystem or pathway that their identifiers have in BiGG, VMH, KEGG or MetaCyc, so a group may be only a fragment of its pathway.

reaction | equation | compartment | EC | gene rule | PMID
L-Arginine carboxy-lyase | L-Arginine + H+ -> CO2 + Agmatine | cytosol | 4.1.1.19 | - | -
Agmatine iminohydrolase | H2O + Agmatine -> NH3 + N-Carbamoylputrescine | cytosol | 3.5.3.12 | - | -
N-Carbamoylputrescine amidohydrolase | H2O + 2 H+ + N-Carbamoylputrescine -> CO2 + NH3 + Putrescine | cytosol | 3.5.1.53 | - | -
Acetyl-CoA:alkane-alpha,omega-diamine N-acetyltransferase | Acetyl-CoA + Putrescine -> CoA + H+ + N-Acetylputrescine | cytosol | 2.3.1.57 | - | -
putrescine:2-oxoglutarate aminotransferase | 2-Oxoglutarate + Putrescine <-> L-Glutamate + 4-Aminobutanal | cytosol | 2.6.1.29, 2.6.1.82 | - | -
ATP:L-glutamate 5-phosphotransferase | ATP + L-Glutamate + H+ <-> ADP + L-Glutamyl 5-phosphate | cytosol | 2.7.2.11 | - | -
L-Glutamate-5-semialdehyde:NADP+ 5-oxidoreductase (phosphorylationg) | NADP + Phosphate + L-Glutamate5-semialdehyde <-> NADPH + L-Glutamyl 5-phosphate | cytosol | 1.2.1.41 | - | -
N2-Acetyl-L-ornithine:2-oxoglutarate aminotransferase | 2-Oxoglutarate + N-Acetylornithine <-> L-Glutamate + 2-Acetamido-5-oxopentanoate | cytosol | 2.6.1.11 | - | -
N-Acetyl-L-glutamate-5-semialdehyde:NADP+ 5-oxidoreductase | NADP + Phosphate + 2-Acetamido-5-oxopentanoate <-> NADPH + n-acetylglutamyl-phosphate | cytosol | 1.2.1.38 | - | -
ATP:N-acetyl-L-glutamate 5-phosphotransferase | ATP + H+ + N-Acetyl-L-glutamate <-> ADP + n-acetylglutamyl-phosphate | cytosol | 2.7.2.8 | - | -
N2-Acetyl-L-ornithine amidohydrolase | H2O + N-Acetylornithine -> Acetate + Ornithine | cytosol | 3.5.1.14, 3.5.1.16 | - | -
L-Proline:NAD+ 5-oxidoreductase | NAD + L-Proline <-> NADH + H+ + 1-Pyrroline-5-carboxylate | cytosol | 1.5.1.2 | - | -
L-Proline:NADP+ 5-oxidoreductase | NADP + L-Proline <-> NADPH + H+ + 1-Pyrroline-5-carboxylate | cytosol | 1.5.1.2 | - | -
trans-4-Hydroxy-L-proline:NAD+ 5-oxidoreductase | NAD + trans-4-Hydroxy-L-proline <-> NADH + H+ + 3-Hydroxy-L-1-pyrroline-5-carboxylate | cytosol | 1.5.1.2, 1.5.1.12 | - | -
trans-4-Hydroxy-L-proline:NADP+ 5-oxidoreductase | NADP + trans-4-Hydroxy-L-proline <-> NADPH + H+ + 3-Hydroxy-L-1-pyrroline-5-carboxylate | cytosol | 1.5.1.2, 1.5.1.12 | - | -
carbamoyl-phosphate:N2-succinyl-L-ornithine carbamoyltransferase | Carbamoylphosphate + N2-Succinyl-L-ornithine <-> Phosphate + N-Succinyl-L-citrulline | cytosol | 2.1.3.11 | - | -

Subsystem: Arginine and proline metabolism